One subsystem of Mada106 (Talon-Jost/SynCom), a genome-scale metabolic model of an organism or community that the file does not name: 13 reactions and 5 genes.

1. ATP:alpha-D-glucose-1-phosphate adenylyltransferase, EC 2.7.7.27
   ATP + Glucose-1-phosphate <-> PPi + ADPglucose  (cytosol)
   Genes: gnl_DSMZ_unitig_0_quiver_consensus_1646928_1648208
   KEGG R00948; MetaNetX MNXR100243

2. alpha-D-Glucose 1-phosphate 1,6-phosphomutase, EC 5.4.2.2, 2.7.5.1
   Glucose-1-phosphate <-> D-glucose-6-phosphate  (cytosol)
   Genes: gnl_DSMZ_unitig_0_quiver_consensus_2275765_2274350 or gnl_DSMZ_unitig_0_quiver_consensus_2343976_2345406
   KEGG R08639; MetaNetX MNXR102548

3. D-glucose-6-phosphate aldose-ketose-isomerase, EC 5.3.1.9
   D-glucose-6-phosphate <-> D-fructose-6-phosphate  (cytosol)
   KEGG R00771; MetaNetX MNXR106678

4. beta-D-Glucose 6-phosphate ketol-isomerase, EC 5.3.1.9
   beta-D-Glucose 6-phosphate <-> D-fructose-6-phosphate  (cytosol)

5. alpha-D-Glucose 6-phosphate ketol-isomerase, EC 5.3.1.9
   D-glucose-6-phosphate <-> beta-D-Glucose 6-phosphate  (cytosol)

6. alpha-D-glucose 1,6-phosphomutase, EC 5.4.2.2, 2.7.5.1
   Glucose-1-phosphate <-> beta-D-Glucose 6-phosphate  (cytosol)
   Genes: gnl_DSMZ_unitig_0_quiver_consensus_2275765_2274350 or gnl_DSMZ_unitig_0_quiver_consensus_2343976_2345406

7. D-Ribose 1,5-phosphomutase, EC 5.4.2.2, 2.7.5.1
   Ribose 1-phosphate <-> ribose-5-phosphate  (cytosol)
   Genes: gnl_DSMZ_unitig_0_quiver_consensus_2275765_2274350 or gnl_DSMZ_unitig_0_quiver_consensus_2343976_2345406
   MetaNetX MNXR106810

8. alpha-D-Hexose 1-phosphate 1,6-phosphomutase, EC 5.4.2.2, 2.7.5.1
   alpha-D-Hexose 1-phosphate <-> alpha-D-Hexose 6-phosphate  (cytosol)
   Genes: gnl_DSMZ_unitig_0_quiver_consensus_2275765_2274350 or gnl_DSMZ_unitig_0_quiver_consensus_2343976_2345406
   KEGG R03319; MetaNetX MNXR108091

9. 1,4-alpha-glucan branching enzyme (glycogen -> bglycogen), EC 2.4.1.18
   branching glycogen -> Glycogen  (cytosol)
   Genes: gnl_DSMZ_unitig_0_quiver_consensus_866180_864048

10. 1,4-alpha-glucan branching enzyme, EC 2.4.1.18
   Amylose <-> Glycogen  (cytosol)
   Genes: gnl_DSMZ_unitig_0_quiver_consensus_866180_864048

11. D-Ribose 1,5-phosphomutase, EC 5.4.2.2, 2.7.5.1
   Ribose 1-phosphate <-> alpha-D-Ribose 5-phosphate  (cytosol)
   Genes: gnl_DSMZ_unitig_0_quiver_consensus_2275765_2274350 or gnl_DSMZ_unitig_0_quiver_consensus_2343976_2345406

12. alpha-D-Glucose 6-phosphate ketol-isomerase, EC 5.3.1.9
   6-O-phosphonato-alpha-D-glucopyranose <-> 6-O-phosphonato-beta-D-fructofuranose  (cytosol)

13. debranching enzyme, glycogen α-1,6-glucanohydrolase, EC 3.2.1.68
   H2O + Glycogen -> Maltose + Amylotriose  (extracellular space)
   Genes: gnl_DSMZ_unitig_0_quiver_consensus_874505_872700

Genes: gnl_DSMZ_unitig_0_quiver_consensus_1646928_1648208, gnl_DSMZ_unitig_0_quiver_consensus_2275765_2274350, gnl_DSMZ_unitig_0_quiver_consensus_2343976_2345406, gnl_DSMZ_unitig_0_quiver_consensus_866180_864048, gnl_DSMZ_unitig_0_quiver_consensus_874505_872700

Subsystem: starch biosynthesis